One subsystem of Model Exported from COBRA Toolbox (emilpaulitz/PCM), a genome-scale metabolic model of an organism or community that the file does not name: 5926 reactions and 125 genes (part 20 of 225).

1139. ATPase, EC 3.6.3.14
   Adenosine 5-diphosphate [chloroplast] + Orthophosphate [chloroplast] + 4 H+, proton [thylakoidLumen] + 0.0162728 prot_G01615 [chloroplast] + 0.00481268 prot_G01660 [chloroplast] + 0.0328775 prot_G01680 [chloroplast] + 0.032 prot_G01770 [chloroplast] + 0.0149979 prot_P56759 [chloroplast] + 0.00568091 prot_P56760 [chloroplast] -> H2O, water [chloroplast] + Adenosine 5-triphosphate [chloroplast] + 3 H+, proton [chloroplast]
   Genes: ATTanz_1_CG10120 and ATTanz_1_CG10460 and ATTanz_1_CG10860 and ATTanz_1_CG10970 and AtCg00130 and AtCg00140
   Rhea 13065, 13066; KEGG R00086; MetaNetX MNXR153054

1140. ATPase (reversible), EC 3.6.3.14
   H2O, water [chloroplast] + Adenosine 5-triphosphate [chloroplast] + 3 H+, proton [chloroplast] + 0.0162728 prot_G01615 [chloroplast] + 0.00481268 prot_G01660 [chloroplast] + 0.0328775 prot_G01680 [chloroplast] + 0.032 prot_G01770 [chloroplast] + 0.0149979 prot_P56759 [chloroplast] + 0.00568091 prot_P56760 [chloroplast] -> Adenosine 5-diphosphate [chloroplast] + Orthophosphate [chloroplast] + 4 H+, proton [thylakoidLumen]
   Genes: ATTanz_1_CG10120 and ATTanz_1_CG10460 and ATTanz_1_CG10860 and ATTanz_1_CG10970 and AtCg00130 and AtCg00140
   Rhea 13065, 13066; KEGG R00086; MetaNetX MNXR153054

1141. ATPase, EC 3.6.3.14
   Adenosine 5-diphosphate [chloroplast] + Orthophosphate [chloroplast] + 4 H+, proton [thylakoidLumen] + 0.0328775 prot_G01633 [chloroplast] + 0.00481268 prot_G01750 [chloroplast] + 0.032 prot_G01773 [chloroplast] + 0.0162728 prot_G01781 [chloroplast] + 0.0149979 prot_P56759 [chloroplast] + 0.00568091 prot_P56760 [chloroplast] -> H2O, water [chloroplast] + Adenosine 5-triphosphate [chloroplast] + 3 H+, proton [chloroplast]
   Genes: ATTanz_1_CG10320 and ATTanz_1_CG10450 and ATTanz_1_CG10670 and ATTanz_1_CG10960 and AtCg00130 and AtCg00140
   Rhea 13065, 13066; KEGG R00086; MetaNetX MNXR153054

1142. ATPase (reversible), EC 3.6.3.14
   H2O, water [chloroplast] + Adenosine 5-triphosphate [chloroplast] + 3 H+, proton [chloroplast] + 0.0328775 prot_G01633 [chloroplast] + 0.00481268 prot_G01750 [chloroplast] + 0.032 prot_G01773 [chloroplast] + 0.0162728 prot_G01781 [chloroplast] + 0.0149979 prot_P56759 [chloroplast] + 0.00568091 prot_P56760 [chloroplast] -> Adenosine 5-diphosphate [chloroplast] + Orthophosphate [chloroplast] + 4 H+, proton [thylakoidLumen]
   Genes: ATTanz_1_CG10320 and ATTanz_1_CG10450 and ATTanz_1_CG10670 and ATTanz_1_CG10960 and AtCg00130 and AtCg00140
   Rhea 13065, 13066; KEGG R00086; MetaNetX MNXR153054

1143. ATPase, EC 3.6.3.14
   Adenosine 5-diphosphate [chloroplast] + Orthophosphate [chloroplast] + 4 H+, proton [thylakoidLumen] + 0.0328775 prot_G01633 [chloroplast] + 0.00481268 prot_G01758 [chloroplast] + 0.032 prot_G01770 [chloroplast] + 0.0162728 prot_G01781 [chloroplast] + 0.0149979 prot_P56759 [chloroplast] + 0.00568091 prot_P56760 [chloroplast] -> H2O, water [chloroplast] + Adenosine 5-triphosphate [chloroplast] + 3 H+, proton [chloroplast]
   Genes: ATTanz_1_CG10320 and ATTanz_1_CG10450 and ATTanz_1_CG10660 and ATTanz_1_CG10970 and AtCg00130 and AtCg00140
   Rhea 13065, 13066; KEGG R00086; MetaNetX MNXR153054

1144. ATPase (reversible), EC 3.6.3.14
   H2O, water [chloroplast] + Adenosine 5-triphosphate [chloroplast] + 3 H+, proton [chloroplast] + 0.0328775 prot_G01633 [chloroplast] + 0.00481268 prot_G01758 [chloroplast] + 0.032 prot_G01770 [chloroplast] + 0.0162728 prot_G01781 [chloroplast] + 0.0149979 prot_P56759 [chloroplast] + 0.00568091 prot_P56760 [chloroplast] -> Adenosine 5-diphosphate [chloroplast] + Orthophosphate [chloroplast] + 4 H+, proton [thylakoidLumen]
   Genes: ATTanz_1_CG10320 and ATTanz_1_CG10450 and ATTanz_1_CG10660 and ATTanz_1_CG10970 and AtCg00130 and AtCg00140
   Rhea 13065, 13066; KEGG R00086; MetaNetX MNXR153054

1145. ATPase, EC 3.6.3.14
   Adenosine 5-diphosphate [chloroplast] + Orthophosphate [chloroplast] + 4 H+, proton [thylakoidLumen] + 0.0162728 prot_G01615 [chloroplast] + 0.0328775 prot_G01661 [chloroplast] + 0.00481268 prot_G01750 [chloroplast] + 0.032 prot_G01773 [chloroplast] + 0.0149979 prot_P56759 [chloroplast] + 0.00568091 prot_P56760 [chloroplast] -> H2O, water [chloroplast] + Adenosine 5-triphosphate [chloroplast] + 3 H+, proton [chloroplast]
   Genes: ATTanz_1_CG10310 and ATTanz_1_CG10460 and ATTanz_1_CG10670 and ATTanz_1_CG10960 and AtCg00130 and AtCg00140
   Rhea 13065, 13066; KEGG R00086; MetaNetX MNXR153054

1146. ATPase (reversible), EC 3.6.3.14
   H2O, water [chloroplast] + Adenosine 5-triphosphate [chloroplast] + 3 H+, proton [chloroplast] + 0.0162728 prot_G01615 [chloroplast] + 0.0328775 prot_G01661 [chloroplast] + 0.00481268 prot_G01750 [chloroplast] + 0.032 prot_G01773 [chloroplast] + 0.0149979 prot_P56759 [chloroplast] + 0.00568091 prot_P56760 [chloroplast] -> Adenosine 5-diphosphate [chloroplast] + Orthophosphate [chloroplast] + 4 H+, proton [thylakoidLumen]
   Genes: ATTanz_1_CG10310 and ATTanz_1_CG10460 and ATTanz_1_CG10670 and ATTanz_1_CG10960 and AtCg00130 and AtCg00140
   Rhea 13065, 13066; KEGG R00086; MetaNetX MNXR153054

1147. ATPase, EC 3.6.3.14
   Adenosine 5-diphosphate [chloroplast] + Orthophosphate [chloroplast] + 4 H+, proton [thylakoidLumen] + 0.0162728 prot_G01615 [chloroplast] + 0.0328775 prot_G01661 [chloroplast] + 0.00481268 prot_G01758 [chloroplast] + 0.032 prot_G01770 [chloroplast] + 0.0149979 prot_P56759 [chloroplast] + 0.00568091 prot_P56760 [chloroplast] -> H2O, water [chloroplast] + Adenosine 5-triphosphate [chloroplast] + 3 H+, proton [chloroplast]
   Genes: ATTanz_1_CG10310 and ATTanz_1_CG10460 and ATTanz_1_CG10660 and ATTanz_1_CG10970 and AtCg00130 and AtCg00140
   Rhea 13065, 13066; KEGG R00086; MetaNetX MNXR153054

1148. ATPase (reversible), EC 3.6.3.14
   H2O, water [chloroplast] + Adenosine 5-triphosphate [chloroplast] + 3 H+, proton [chloroplast] + 0.0162728 prot_G01615 [chloroplast] + 0.0328775 prot_G01661 [chloroplast] + 0.00481268 prot_G01758 [chloroplast] + 0.032 prot_G01770 [chloroplast] + 0.0149979 prot_P56759 [chloroplast] + 0.00568091 prot_P56760 [chloroplast] -> Adenosine 5-diphosphate [chloroplast] + Orthophosphate [chloroplast] + 4 H+, proton [thylakoidLumen]
   Genes: ATTanz_1_CG10310 and ATTanz_1_CG10460 and ATTanz_1_CG10660 and ATTanz_1_CG10970 and AtCg00130 and AtCg00140
   Rhea 13065, 13066; KEGG R00086; MetaNetX MNXR153054

1149. ATPase, EC 3.6.3.14
   Adenosine 5-diphosphate [chloroplast] + Orthophosphate [chloroplast] + 4 H+, proton [thylakoidLumen] + 0.0328775 prot_G01633 [chloroplast] + 0.032 prot_G01637 [chloroplast] + 0.00481268 prot_G01750 [chloroplast] + 0.0162728 prot_G01766 [chloroplast] + 0.0149979 prot_P56759 [chloroplast] + 0.00568091 prot_P56760 [chloroplast] -> H2O, water [chloroplast] + Adenosine 5-triphosphate [chloroplast] + 3 H+, proton [chloroplast]
   Genes: ATTanz_1_CG10210 and ATTanz_1_CG10450 and ATTanz_1_CG10780 and ATTanz_1_CG10960 and AtCg00130 and AtCg00140
   Rhea 13065, 13066; KEGG R00086; MetaNetX MNXR153054

1150. ATPase (reversible), EC 3.6.3.14
   H2O, water [chloroplast] + Adenosine 5-triphosphate [chloroplast] + 3 H+, proton [chloroplast] + 0.0328775 prot_G01633 [chloroplast] + 0.032 prot_G01637 [chloroplast] + 0.00481268 prot_G01750 [chloroplast] + 0.0162728 prot_G01766 [chloroplast] + 0.0149979 prot_P56759 [chloroplast] + 0.00568091 prot_P56760 [chloroplast] -> Adenosine 5-diphosphate [chloroplast] + Orthophosphate [chloroplast] + 4 H+, proton [thylakoidLumen]
   Genes: ATTanz_1_CG10210 and ATTanz_1_CG10450 and ATTanz_1_CG10780 and ATTanz_1_CG10960 and AtCg00130 and AtCg00140
   Rhea 13065, 13066; KEGG R00086; MetaNetX MNXR153054

1151. ATPase, EC 3.6.3.14
   Adenosine 5-diphosphate [chloroplast] + Orthophosphate [chloroplast] + 4 H+, proton [thylakoidLumen] + 0.0328775 prot_G01633 [chloroplast] + 0.00481268 prot_G01687 [chloroplast] + 0.0162728 prot_G01766 [chloroplast] + 0.032 prot_G01770 [chloroplast] + 0.0149979 prot_P56759 [chloroplast] + 0.00568091 prot_P56760 [chloroplast] -> H2O, water [chloroplast] + Adenosine 5-triphosphate [chloroplast] + 3 H+, proton [chloroplast]
   Genes: ATTanz_1_CG10210 and ATTanz_1_CG10450 and ATTanz_1_CG10770 and ATTanz_1_CG10970 and AtCg00130 and AtCg00140
   Rhea 13065, 13066; KEGG R00086; MetaNetX MNXR153054

1152. ATPase (reversible), EC 3.6.3.14
   H2O, water [chloroplast] + Adenosine 5-triphosphate [chloroplast] + 3 H+, proton [chloroplast] + 0.0328775 prot_G01633 [chloroplast] + 0.00481268 prot_G01687 [chloroplast] + 0.0162728 prot_G01766 [chloroplast] + 0.032 prot_G01770 [chloroplast] + 0.0149979 prot_P56759 [chloroplast] + 0.00568091 prot_P56760 [chloroplast] -> Adenosine 5-diphosphate [chloroplast] + Orthophosphate [chloroplast] + 4 H+, proton [thylakoidLumen]
   Genes: ATTanz_1_CG10210 and ATTanz_1_CG10450 and ATTanz_1_CG10770 and ATTanz_1_CG10970 and AtCg00130 and AtCg00140
   Rhea 13065, 13066; KEGG R00086; MetaNetX MNXR153054

1153. ATP phosphohydrolase, EC 3.6.1.5, 3.6.1.8, 3.6.1.15, 3.6.1.-, 7.1.2.2
   H2O, water + Adenosine 5-triphosphate + 0.331164 prot_G00212 + 0.324491 prot_G01441 -> Adenosine 5-diphosphate + Orthophosphate + H+, proton  (chloroplast)
   Genes: ATTanz_1_1G28400 and ATTanz_1_5G65680

1154. ferredoxin---quinone oxidoreductase (H+-translocating); NDH-1L complex; 7.1.1.10, EC 7.1.1.-
   6 H+, proton [chloroplast] + 2 Reduced ferredoxin [chloroplast] + Plastoquinone-9 [chloroplast] + 5.66788 prot_G01267 [chloroplast] -> 4 H+, proton [thylakoidLumen] + 2 Oxidized ferredoxin [chloroplast] + Plastoquinol-9 [chloroplast]
   Genes: ATTanz_1_5G57800
   Note: 10.7554/eLife.49305

1155. photosystem I, EC 1.97.1.12
   Oxidized ferredoxin + Photon + Reduced plastocyanin + 0.0101651 prot_G00095 + 0.0144818 prot_G00242 + 0.00905254 prot_G00292 + 0.00779213 prot_G00360 + 0.0110078 prot_G00592 + 0.00904034 prot_G00946 + 0.0137037 prot_G00980 + 0.00885587 prot_G01066 + 0.01352 prot_G01088 + 0.0110085 prot_G01227 + 0.0500043 prot_G01663 + 0.0496691 prot_G01711 + 0.00296727 prot_P56768 + 0.00359532 prot_P56769 + 0.00648722 prot_P62090 -> Reduced ferredoxin + Oxidized plastocyanin  (chloroplast)
   Genes: ATTanz_1_CG10570 and ATTanz_1_CG10610 and ATTanz_1_1G17210 and ATTanz_1_1G36970 and ATTanz_1_1G37900 and ATTanz_1_1G49860 and ATTanz_1_2G46000 and ATTanz_1_3G25270 and ATTanz_1_4G13050 and ATTanz_1_4G19800 and ATTanz_1_4G36010 and ATTanz_1_5G63450 and AtCg00510 and AtCg00630 and AtCg01060
   KEGG R09542; MetaNetX MNXR112961

1156. ferredoxin---quinone oxidoreductase (H+-translocating); NDH-1L complex; 7.1.1.10, EC 7.1.1.-
   6 H+, proton [chloroplast] + 2 Reduced ferredoxin [chloroplast] + Plastoquinone-9 [chloroplast] + 31.3259 prot_G00329 [chloroplast] -> 4 H+, proton [thylakoidLumen] + 2 Oxidized ferredoxin [chloroplast] + Plastoquinol-9 [chloroplast]
   Genes: ATTanz_1_1G62830
   Note: 10.7554/eLife.49305

1157. photosystem I, EC 1.97.1.12
   Oxidized ferredoxin + Photon + Reduced plastocyanin + 0.0101651 prot_G00095 + 0.0144818 prot_G00242 + 0.00905254 prot_G00292 + 0.00779213 prot_G00360 + 0.0110078 prot_G00592 + 0.00900086 prot_G00613 + 0.00904034 prot_G00946 + 0.0137037 prot_G00980 + 0.01352 prot_G01088 + 0.0110085 prot_G01227 + 0.0500043 prot_G01583 + 0.0496691 prot_G01617 + 0.00296727 prot_P56768 + 0.00359532 prot_P56769 + 0.00648722 prot_P62090 -> Reduced ferredoxin + Oxidized plastocyanin  (chloroplast)
   Genes: ATTanz_1_CG10560 and ATTanz_1_CG10620 and ATTanz_1_1G17210 and ATTanz_1_1G36970 and ATTanz_1_1G37900 and ATTanz_1_1G49860 and ATTanz_1_2G20400 and ATTanz_1_2G46000 and ATTanz_1_3G25270 and ATTanz_1_4G13050 and ATTanz_1_4G19800 and ATTanz_1_5G63450 and AtCg00510 and AtCg00630 and AtCg01060
   KEGG R09542; MetaNetX MNXR112961

1158. ferredoxin---quinone oxidoreductase (H+-translocating); NDH-1L complex; 7.1.1.10, EC 7.1.1.-
   6 H+, proton [chloroplast] + 2 Reduced ferredoxin [chloroplast] + Plastoquinone-9 [chloroplast] + 140.911 prot_G00213 [chloroplast] -> 4 H+, proton [thylakoidLumen] + 2 Oxidized ferredoxin [chloroplast] + Plastoquinol-9 [chloroplast]
   Genes: ATTanz_1_1G27270
   Note: 10.7554/eLife.49305

1159. photosystem I, EC 1.97.1.12
   Oxidized ferredoxin + Photon + Reduced plastocyanin + 0.0101651 prot_G00095 + 0.0144818 prot_G00242 + 0.00905254 prot_G00292 + 0.00779213 prot_G00360 + 0.0110078 prot_G00592 + 0.00900086 prot_G00613 + 0.00904034 prot_G00946 + 0.0137037 prot_G00980 + 0.01352 prot_G01088 + 0.0110085 prot_G01227 + 0.0496691 prot_G01617 + 0.0500043 prot_G01663 + 0.00296727 prot_P56768 + 0.00359532 prot_P56769 + 0.00648722 prot_P62090 -> Reduced ferredoxin + Oxidized plastocyanin  (chloroplast)
   Genes: ATTanz_1_CG10560 and ATTanz_1_CG10570 and ATTanz_1_1G17210 and ATTanz_1_1G36970 and ATTanz_1_1G37900 and ATTanz_1_1G49860 and ATTanz_1_2G20400 and ATTanz_1_2G46000 and ATTanz_1_3G25270 and ATTanz_1_4G13050 and ATTanz_1_4G19800 and ATTanz_1_5G63450 and AtCg00510 and AtCg00630 and AtCg01060
   KEGG R09542; MetaNetX MNXR112961

1160. ferredoxin---quinone oxidoreductase (H+-translocating); NDH-1L complex; 7.1.1.10, EC 7.1.1.-
   6 H+, proton [chloroplast] + 2 Reduced ferredoxin [chloroplast] + Plastoquinone-9 [chloroplast] + 7.91067 prot_G00328 [chloroplast] -> 4 H+, proton [thylakoidLumen] + 2 Oxidized ferredoxin [chloroplast] + Plastoquinol-9 [chloroplast]
   Genes: ATTanz_1_1G24700
   Note: 10.7554/eLife.49305

1161. photosystem I, EC 1.97.1.12
   Oxidized ferredoxin + Photon + Reduced plastocyanin + 0.0101651 prot_G00095 + 0.0144818 prot_G00242 + 0.00905254 prot_G00292 + 0.0133628 prot_G00339 + 0.00779213 prot_G00360 + 0.0110078 prot_G00592 + 0.00904034 prot_G00946 + 0.0137037 prot_G00980 + 0.00885587 prot_G01066 + 0.0110085 prot_G01227 + 0.0500043 prot_G01583 + 0.0496691 prot_G01711 + 0.00296727 prot_P56768 + 0.00359532 prot_P56769 + 0.00648722 prot_P62090 -> Reduced ferredoxin + Oxidized plastocyanin  (chloroplast)
   Genes: ATTanz_1_CG10610 and ATTanz_1_CG10620 and ATTanz_1_1G12020 and ATTanz_1_1G17210 and ATTanz_1_1G36970 and ATTanz_1_1G37900 and ATTanz_1_1G49860 and ATTanz_1_2G46000 and ATTanz_1_3G25270 and ATTanz_1_4G19800 and ATTanz_1_4G36010 and ATTanz_1_5G63450 and AtCg00510 and AtCg00630 and AtCg01060
   KEGG R09542; MetaNetX MNXR112961

1162. ferredoxin---quinone oxidoreductase (H+-translocating); NDH-1L complex; 7.1.1.10, EC 7.1.1.-
   6 H+, proton [chloroplast] + 2 Reduced ferredoxin [chloroplast] + Plastoquinone-9 [chloroplast] + 1.99597 prot_G00015 [chloroplast] -> 4 H+, proton [thylakoidLumen] + 2 Oxidized ferredoxin [chloroplast] + Plastoquinol-9 [chloroplast]
   Genes: ATTanz_1_1G22880
   Note: 10.7554/eLife.49305

1163. photosystem I, EC 1.97.1.12
   Oxidized ferredoxin + Photon + Reduced plastocyanin + 0.0101651 prot_G00095 + 0.0144818 prot_G00242 + 0.00905254 prot_G00292 + 0.0133628 prot_G00339 + 0.00779213 prot_G00360 + 0.0110078 prot_G00592 + 0.00904034 prot_G00946 + 0.0137037 prot_G00980 + 0.00885587 prot_G01066 + 0.0110085 prot_G01227 + 0.0500043 prot_G01663 + 0.0496691 prot_G01711 + 0.00296727 prot_P56768 + 0.00359532 prot_P56769 + 0.00648722 prot_P62090 -> Reduced ferredoxin + Oxidized plastocyanin  (chloroplast)
   Genes: ATTanz_1_CG10570 and ATTanz_1_CG10610 and ATTanz_1_1G12020 and ATTanz_1_1G17210 and ATTanz_1_1G36970 and ATTanz_1_1G37900 and ATTanz_1_1G49860 and ATTanz_1_2G46000 and ATTanz_1_3G25270 and ATTanz_1_4G19800 and ATTanz_1_4G36010 and ATTanz_1_5G63450 and AtCg00510 and AtCg00630 and AtCg01060
   KEGG R09542; MetaNetX MNXR112961

1164. ferredoxin---quinone oxidoreductase (H+-translocating); NDH-1L complex; 7.1.1.10, EC 7.1.1.-
   6 H+, proton [chloroplast] + 2 Reduced ferredoxin [chloroplast] + Plastoquinone-9 [chloroplast] + 0.687329 prot_G01577 [chloroplast] -> 4 H+, proton [thylakoidLumen] + 2 Oxidized ferredoxin [chloroplast] + Plastoquinol-9 [chloroplast]
   Genes: ATTanz_1_CG12130
   Note: 10.7554/eLife.49305

1165. photosystem I, EC 1.97.1.12
   Oxidized ferredoxin + Photon + Reduced plastocyanin + 0.0101651 prot_G00095 + 0.0144818 prot_G00242 + 0.00905254 prot_G00292 + 0.0133628 prot_G00339 + 0.00779213 prot_G00360 + 0.0110078 prot_G00592 + 0.00904034 prot_G00946 + 0.0137037 prot_G00980 + 0.00885587 prot_G01066 + 0.0110085 prot_G01227 + 0.0500043 prot_G01583 + 0.0496691 prot_G01617 + 0.00296727 prot_P56768 + 0.00359532 prot_P56769 + 0.00648722 prot_P62090 -> Reduced ferredoxin + Oxidized plastocyanin  (chloroplast)
   Genes: ATTanz_1_CG10560 and ATTanz_1_CG10620 and ATTanz_1_1G12020 and ATTanz_1_1G17210 and ATTanz_1_1G36970 and ATTanz_1_1G37900 and ATTanz_1_1G49860 and ATTanz_1_2G46000 and ATTanz_1_3G25270 and ATTanz_1_4G19800 and ATTanz_1_4G36010 and ATTanz_1_5G63450 and AtCg00510 and AtCg00630 and AtCg01060
   KEGG R09542; MetaNetX MNXR112961

1166. ferredoxin---quinone oxidoreductase (H+-translocating); NDH-1L complex; 7.1.1.10, EC 7.1.1.-
   6 H+, proton [chloroplast] + 2 Reduced ferredoxin [chloroplast] + Plastoquinone-9 [chloroplast] + 6.02704 prot_G01662 [chloroplast] -> 4 H+, proton [thylakoidLumen] + 2 Oxidized ferredoxin [chloroplast] + Plastoquinol-9 [chloroplast]
   Genes: ATTanz_1_CG12120
   Note: 10.7554/eLife.49305

1167. photosystem I, EC 1.97.1.12
   Oxidized ferredoxin + Photon + Reduced plastocyanin + 0.0101651 prot_G00095 + 0.0144818 prot_G00242 + 0.00905254 prot_G00292 + 0.0133628 prot_G00339 + 0.00779213 prot_G00360 + 0.0110078 prot_G00592 + 0.00904034 prot_G00946 + 0.0137037 prot_G00980 + 0.00885587 prot_G01066 + 0.0110085 prot_G01227 + 0.0496691 prot_G01617 + 0.0500043 prot_G01663 + 0.00296727 prot_P56768 + 0.00359532 prot_P56769 + 0.00648722 prot_P62090 -> Reduced ferredoxin + Oxidized plastocyanin  (chloroplast)
   Genes: ATTanz_1_CG10560 and ATTanz_1_CG10570 and ATTanz_1_1G12020 and ATTanz_1_1G17210 and ATTanz_1_1G36970 and ATTanz_1_1G37900 and ATTanz_1_1G49860 and ATTanz_1_2G46000 and ATTanz_1_3G25270 and ATTanz_1_4G19800 and ATTanz_1_4G36010 and ATTanz_1_5G63450 and AtCg00510 and AtCg00630 and AtCg01060
   KEGG R09542; MetaNetX MNXR112961

1168. ferredoxin---quinone oxidoreductase (H+-translocating); NDH-1L complex; 7.1.1.10, EC 7.1.1.-
   6 H+, proton [chloroplast] + 2 Reduced ferredoxin [chloroplast] + Plastoquinone-9 [chloroplast] + 2.06345 prot_G01653 [chloroplast] -> 4 H+, proton [thylakoidLumen] + 2 Oxidized ferredoxin [chloroplast] + Plastoquinol-9 [chloroplast]
   Genes: ATTanz_1_CG12080
   Note: 10.7554/eLife.49305

1169. photosystem I, EC 1.97.1.12
   Oxidized ferredoxin + Photon + Reduced plastocyanin + 0.0101651 prot_G00095 + 0.0144818 prot_G00242 + 0.00908125 prot_G00279 + 0.00905254 prot_G00292 + 0.00779213 prot_G00360 + 0.0110078 prot_G00592 + 0.00900086 prot_G00613 + 0.0137037 prot_G00980 + 0.01352 prot_G01088 + 0.0110085 prot_G01227 + 0.0500043 prot_G01583 + 0.0496691 prot_G01711 + 0.00296727 prot_P56768 + 0.00359532 prot_P56769 + 0.00648722 prot_P62090 -> Reduced ferredoxin + Oxidized plastocyanin  (chloroplast)
   Genes: ATTanz_1_CG10610 and ATTanz_1_CG10620 and ATTanz_1_1G17210 and ATTanz_1_1G36970 and ATTanz_1_1G37900 and ATTanz_1_1G47350 and ATTanz_1_1G49860 and ATTanz_1_2G20400 and ATTanz_1_2G46000 and ATTanz_1_4G13050 and ATTanz_1_4G19800 and ATTanz_1_5G63450 and AtCg00510 and AtCg00630 and AtCg01060
   KEGG R09542; MetaNetX MNXR112961

1170. ferredoxin---quinone oxidoreductase (H+-translocating); NDH-1L complex; 7.1.1.10, EC 7.1.1.-
   6 H+, proton [chloroplast] + 2 Reduced ferredoxin [chloroplast] + Plastoquinone-9 [chloroplast] + 0.687329 prot_G01746 [chloroplast] -> 4 H+, proton [thylakoidLumen] + 2 Oxidized ferredoxin [chloroplast] + Plastoquinol-9 [chloroplast]
   Genes: ATTanz_1_CG12070
   Note: 10.7554/eLife.49305

1171. photosystem I, EC 1.97.1.12
   Oxidized ferredoxin + Photon + Reduced plastocyanin + 0.0101651 prot_G00095 + 0.0144818 prot_G00242 + 0.00908125 prot_G00279 + 0.00905254 prot_G00292 + 0.00779213 prot_G00360 + 0.0110078 prot_G00592 + 0.00900086 prot_G00613 + 0.0137037 prot_G00980 + 0.01352 prot_G01088 + 0.0110085 prot_G01227 + 0.0500043 prot_G01663 + 0.0496691 prot_G01711 + 0.00296727 prot_P56768 + 0.00359532 prot_P56769 + 0.00648722 prot_P62090 -> Reduced ferredoxin + Oxidized plastocyanin  (chloroplast)
   Genes: ATTanz_1_CG10570 and ATTanz_1_CG10610 and ATTanz_1_1G17210 and ATTanz_1_1G36970 and ATTanz_1_1G37900 and ATTanz_1_1G47350 and ATTanz_1_1G49860 and ATTanz_1_2G20400 and ATTanz_1_2G46000 and ATTanz_1_4G13050 and ATTanz_1_4G19800 and ATTanz_1_5G63450 and AtCg00510 and AtCg00630 and AtCg01060
   KEGG R09542; MetaNetX MNXR112961

1172. ferredoxin---quinone oxidoreductase (H+-translocating); NDH-1L complex; 7.1.1.10, EC 7.1.1.-
   6 H+, proton [chloroplast] + 2 Reduced ferredoxin [chloroplast] + Plastoquinone-9 [chloroplast] + 6.02704 prot_G01707 [chloroplast] -> 4 H+, proton [thylakoidLumen] + 2 Oxidized ferredoxin [chloroplast] + Plastoquinol-9 [chloroplast]
   Genes: ATTanz_1_CG12060
   Note: 10.7554/eLife.49305

1173. photosystem I, EC 1.97.1.12
   Oxidized ferredoxin + Photon + Reduced plastocyanin + 0.0101651 prot_G00095 + 0.0144818 prot_G00242 + 0.00908125 prot_G00279 + 0.00905254 prot_G00292 + 0.00779213 prot_G00360 + 0.0110078 prot_G00592 + 0.00900086 prot_G00613 + 0.0137037 prot_G00980 + 0.01352 prot_G01088 + 0.0110085 prot_G01227 + 0.0500043 prot_G01583 + 0.0496691 prot_G01617 + 0.00296727 prot_P56768 + 0.00359532 prot_P56769 + 0.00648722 prot_P62090 -> Reduced ferredoxin + Oxidized plastocyanin  (chloroplast)
   Genes: ATTanz_1_CG10560 and ATTanz_1_CG10620 and ATTanz_1_1G17210 and ATTanz_1_1G36970 and ATTanz_1_1G37900 and ATTanz_1_1G47350 and ATTanz_1_1G49860 and ATTanz_1_2G20400 and ATTanz_1_2G46000 and ATTanz_1_4G13050 and ATTanz_1_4G19800 and ATTanz_1_5G63450 and AtCg00510 and AtCg00630 and AtCg01060
   KEGG R09542; MetaNetX MNXR112961

1174. ferredoxin---quinone oxidoreductase (H+-translocating); NDH-1L complex; 7.1.1.10, EC 7.1.1.-
   6 H+, proton [chloroplast] + 2 Reduced ferredoxin [chloroplast] + Plastoquinone-9 [chloroplast] + 2.06345 prot_G01608 [chloroplast] -> 4 H+, proton [thylakoidLumen] + 2 Oxidized ferredoxin [chloroplast] + Plastoquinol-9 [chloroplast]
   Genes: ATTanz_1_CG12020
   Note: 10.7554/eLife.49305

1175. photosystem I, EC 1.97.1.12
   Oxidized ferredoxin + Photon + Reduced plastocyanin + 0.0101651 prot_G00095 + 0.0144818 prot_G00242 + 0.00908125 prot_G00279 + 0.00905254 prot_G00292 + 0.00779213 prot_G00360 + 0.0110078 prot_G00592 + 0.00900086 prot_G00613 + 0.0137037 prot_G00980 + 0.01352 prot_G01088 + 0.0110085 prot_G01227 + 0.0496691 prot_G01617 + 0.0500043 prot_G01663 + 0.00296727 prot_P56768 + 0.00359532 prot_P56769 + 0.00648722 prot_P62090 -> Reduced ferredoxin + Oxidized plastocyanin  (chloroplast)
   Genes: ATTanz_1_CG10560 and ATTanz_1_CG10570 and ATTanz_1_1G17210 and ATTanz_1_1G36970 and ATTanz_1_1G37900 and ATTanz_1_1G47350 and ATTanz_1_1G49860 and ATTanz_1_2G20400 and ATTanz_1_2G46000 and ATTanz_1_4G13050 and ATTanz_1_4G19800 and ATTanz_1_5G63450 and AtCg00510 and AtCg00630 and AtCg01060
   KEGG R09542; MetaNetX MNXR112961

1176. ferredoxin---quinone oxidoreductase (H+-translocating); NDH-1L complex; 7.1.1.10, EC 7.1.1.-
   6 H+, proton [chloroplast] + 2 Reduced ferredoxin [chloroplast] + Plastoquinone-9 [chloroplast] + 1.26611 prot_G01311 [chloroplast] -> 4 H+, proton [thylakoidLumen] + 2 Oxidized ferredoxin [chloroplast] + Plastoquinol-9 [chloroplast]
   Genes: ATTanz_1_5G43860
   Note: 10.7554/eLife.49305

1177. photosystem I, EC 1.97.1.12
   Oxidized ferredoxin + Photon + Reduced plastocyanin + 0.0101651 prot_G00095 + 0.0144818 prot_G00242 + 0.00905254 prot_G00292 + 0.00779213 prot_G00360 + 0.0110078 prot_G00592 + 0.00904034 prot_G00946 + 0.0137037 prot_G00980 + 0.00885587 prot_G01066 + 0.01352 prot_G01088 + 0.0110085 prot_G01227 + 0.0500043 prot_G01583 + 0.0496691 prot_G01617 + 0.00296727 prot_P56768 + 0.00359532 prot_P56769 + 0.00648722 prot_P62090 -> Reduced ferredoxin + Oxidized plastocyanin  (chloroplast)
   Genes: ATTanz_1_CG10560 and ATTanz_1_CG10620 and ATTanz_1_1G17210 and ATTanz_1_1G36970 and ATTanz_1_1G37900 and ATTanz_1_1G49860 and ATTanz_1_2G46000 and ATTanz_1_3G25270 and ATTanz_1_4G13050 and ATTanz_1_4G19800 and ATTanz_1_4G36010 and ATTanz_1_5G63450 and AtCg00510 and AtCg00630 and AtCg01060
   KEGG R09542; MetaNetX MNXR112961

1178. ferredoxin---quinone oxidoreductase (H+-translocating); NDH-1L complex; 7.1.1.10, EC 7.1.1.-
   6 H+, proton [chloroplast] + 2 Reduced ferredoxin [chloroplast] + Plastoquinone-9 [chloroplast] + 0.687329 prot_G01755 [chloroplast] -> 4 H+, proton [thylakoidLumen] + 2 Oxidized ferredoxin [chloroplast] + Plastoquinol-9 [chloroplast]
   Genes: ATTanz_1_CG12010
   Note: 10.7554/eLife.49305

1179. photosystem I, EC 1.97.1.12
   Oxidized ferredoxin + Photon + Reduced plastocyanin + 0.0101651 prot_G00095 + 0.0144818 prot_G00242 + 0.00908125 prot_G00279 + 0.00905254 prot_G00292 + 0.0133628 prot_G00339 + 0.00779213 prot_G00360 + 0.0110078 prot_G00592 + 0.0137037 prot_G00980 + 0.00885587 prot_G01066 + 0.0110085 prot_G01227 + 0.0500043 prot_G01583 + 0.0496691 prot_G01711 + 0.00296727 prot_P56768 + 0.00359532 prot_P56769 + 0.00648722 prot_P62090 -> Reduced ferredoxin + Oxidized plastocyanin  (chloroplast)
   Genes: ATTanz_1_CG10610 and ATTanz_1_CG10620 and ATTanz_1_1G12020 and ATTanz_1_1G17210 and ATTanz_1_1G36970 and ATTanz_1_1G37900 and ATTanz_1_1G47350 and ATTanz_1_1G49860 and ATTanz_1_2G46000 and ATTanz_1_4G19800 and ATTanz_1_4G36010 and ATTanz_1_5G63450 and AtCg00510 and AtCg00630 and AtCg01060
   KEGG R09542; MetaNetX MNXR112961

1180. ferredoxin---quinone oxidoreductase (H+-translocating); NDH-1L complex; 7.1.1.10, EC 7.1.1.-
   6 H+, proton [chloroplast] + 2 Reduced ferredoxin [chloroplast] + Plastoquinone-9 [chloroplast] + 6.02704 prot_G01701 [chloroplast] -> 4 H+, proton [thylakoidLumen] + 2 Oxidized ferredoxin [chloroplast] + Plastoquinol-9 [chloroplast]
   Genes: ATTanz_1_CG12000
   Note: 10.7554/eLife.49305

1181. photosystem I, EC 1.97.1.12
   Oxidized ferredoxin + Photon + Reduced plastocyanin + 0.0101651 prot_G00095 + 0.0144818 prot_G00242 + 0.00908125 prot_G00279 + 0.00905254 prot_G00292 + 0.0133628 prot_G00339 + 0.00779213 prot_G00360 + 0.0110078 prot_G00592 + 0.0137037 prot_G00980 + 0.00885587 prot_G01066 + 0.0110085 prot_G01227 + 0.0500043 prot_G01663 + 0.0496691 prot_G01711 + 0.00296727 prot_P56768 + 0.00359532 prot_P56769 + 0.00648722 prot_P62090 -> Reduced ferredoxin + Oxidized plastocyanin  (chloroplast)
   Genes: ATTanz_1_CG10570 and ATTanz_1_CG10610 and ATTanz_1_1G12020 and ATTanz_1_1G17210 and ATTanz_1_1G36970 and ATTanz_1_1G37900 and ATTanz_1_1G47350 and ATTanz_1_1G49860 and ATTanz_1_2G46000 and ATTanz_1_4G19800 and ATTanz_1_4G36010 and ATTanz_1_5G63450 and AtCg00510 and AtCg00630 and AtCg01060
   KEGG R09542; MetaNetX MNXR112961

1182. ferredoxin---quinone oxidoreductase (H+-translocating); NDH-1L complex; 7.1.1.10, EC 7.1.1.-
   6 H+, proton [chloroplast] + 2 Reduced ferredoxin [chloroplast] + Plastoquinone-9 [chloroplast] + 0.687329 prot_G01778 [chloroplast] -> 4 H+, proton [thylakoidLumen] + 2 Oxidized ferredoxin [chloroplast] + Plastoquinol-9 [chloroplast]
   Genes: ATTanz_1_CG11940
   Note: 10.7554/eLife.49305

1183. photosystem I, EC 1.97.1.12
   Oxidized ferredoxin + Photon + Reduced plastocyanin + 0.0101651 prot_G00095 + 0.0144818 prot_G00242 + 0.00908125 prot_G00279 + 0.00905254 prot_G00292 + 0.0133628 prot_G00339 + 0.00779213 prot_G00360 + 0.0110078 prot_G00592 + 0.0137037 prot_G00980 + 0.00885587 prot_G01066 + 0.0110085 prot_G01227 + 0.0500043 prot_G01583 + 0.0496691 prot_G01617 + 0.00296727 prot_P56768 + 0.00359532 prot_P56769 + 0.00648722 prot_P62090 -> Reduced ferredoxin + Oxidized plastocyanin  (chloroplast)
   Genes: ATTanz_1_CG10560 and ATTanz_1_CG10620 and ATTanz_1_1G12020 and ATTanz_1_1G17210 and ATTanz_1_1G36970 and ATTanz_1_1G37900 and ATTanz_1_1G47350 and ATTanz_1_1G49860 and ATTanz_1_2G46000 and ATTanz_1_4G19800 and ATTanz_1_4G36010 and ATTanz_1_5G63450 and AtCg00510 and AtCg00630 and AtCg01060
   KEGG R09542; MetaNetX MNXR112961

1184. ferredoxin---quinone oxidoreductase (H+-translocating); NDH-1L complex; 7.1.1.10, EC 7.1.1.-
   6 H+, proton [chloroplast] + 2 Reduced ferredoxin [chloroplast] + Plastoquinone-9 [chloroplast] + 6.02704 prot_G01699 [chloroplast] -> 4 H+, proton [thylakoidLumen] + 2 Oxidized ferredoxin [chloroplast] + Plastoquinol-9 [chloroplast]
   Genes: ATTanz_1_CG11930
   Note: 10.7554/eLife.49305

1185. photosystem I, EC 1.97.1.12
   Oxidized ferredoxin + Photon + Reduced plastocyanin + 0.0101651 prot_G00095 + 0.0144818 prot_G00242 + 0.00908125 prot_G00279 + 0.00905254 prot_G00292 + 0.0133628 prot_G00339 + 0.00779213 prot_G00360 + 0.0110078 prot_G00592 + 0.0137037 prot_G00980 + 0.00885587 prot_G01066 + 0.0110085 prot_G01227 + 0.0496691 prot_G01617 + 0.0500043 prot_G01663 + 0.00296727 prot_P56768 + 0.00359532 prot_P56769 + 0.00648722 prot_P62090 -> Reduced ferredoxin + Oxidized plastocyanin  (chloroplast)
   Genes: ATTanz_1_CG10560 and ATTanz_1_CG10570 and ATTanz_1_1G12020 and ATTanz_1_1G17210 and ATTanz_1_1G36970 and ATTanz_1_1G37900 and ATTanz_1_1G47350 and ATTanz_1_1G49860 and ATTanz_1_2G46000 and ATTanz_1_4G19800 and ATTanz_1_4G36010 and ATTanz_1_5G63450 and AtCg00510 and AtCg00630 and AtCg01060
   KEGG R09542; MetaNetX MNXR112961

1186. ferredoxin---quinone oxidoreductase (H+-translocating); NDH-1L complex; 7.1.1.10, EC 7.1.1.-
   6 H+, proton [chloroplast] + 2 Reduced ferredoxin [chloroplast] + Plastoquinone-9 [chloroplast] + 17.2008 prot_G01631 [chloroplast] -> 4 H+, proton [thylakoidLumen] + 2 Oxidized ferredoxin [chloroplast] + Plastoquinol-9 [chloroplast]
   Genes: ATTanz_1_CG11760
   Note: 10.7554/eLife.49305

1187. photosystem I, EC 1.97.1.12
   Oxidized ferredoxin + Photon + Reduced plastocyanin + 0.0101651 prot_G00095 + 0.0144818 prot_G00242 + 0.00905254 prot_G00292 + 0.0133628 prot_G00339 + 0.00779213 prot_G00360 + 0.0110078 prot_G00592 + 0.00900086 prot_G00613 + 0.00904034 prot_G00946 + 0.0137037 prot_G00980 + 0.0110085 prot_G01227 + 0.0500043 prot_G01583 + 0.0496691 prot_G01711 + 0.00296727 prot_P56768 + 0.00359532 prot_P56769 + 0.00648722 prot_P62090 -> Reduced ferredoxin + Oxidized plastocyanin  (chloroplast)
   Genes: ATTanz_1_CG10610 and ATTanz_1_CG10620 and ATTanz_1_1G12020 and ATTanz_1_1G17210 and ATTanz_1_1G36970 and ATTanz_1_1G37900 and ATTanz_1_1G49860 and ATTanz_1_2G20400 and ATTanz_1_2G46000 and ATTanz_1_3G25270 and ATTanz_1_4G19800 and ATTanz_1_5G63450 and AtCg00510 and AtCg00630 and AtCg01060
   KEGG R09542; MetaNetX MNXR112961

1188. ferredoxin---quinone oxidoreductase (H+-translocating); NDH-1L complex; 7.1.1.10, EC 7.1.1.-
   6 H+, proton [chloroplast] + 2 Reduced ferredoxin [chloroplast] + Plastoquinone-9 [chloroplast] + 7.34072 prot_G01641 [chloroplast] -> 4 H+, proton [thylakoidLumen] + 2 Oxidized ferredoxin [chloroplast] + Plastoquinol-9 [chloroplast]
   Genes: ATTanz_1_CG10850
   Note: 10.7554/eLife.49305

1189. photosystem I, EC 1.97.1.12
   Oxidized ferredoxin + Photon + Reduced plastocyanin + 0.0101651 prot_G00095 + 0.0144818 prot_G00242 + 0.00905254 prot_G00292 + 0.0133628 prot_G00339 + 0.00779213 prot_G00360 + 0.0110078 prot_G00592 + 0.00900086 prot_G00613 + 0.00904034 prot_G00946 + 0.0137037 prot_G00980 + 0.0110085 prot_G01227 + 0.0500043 prot_G01663 + 0.0496691 prot_G01711 + 0.00296727 prot_P56768 + 0.00359532 prot_P56769 + 0.00648722 prot_P62090 -> Reduced ferredoxin + Oxidized plastocyanin  (chloroplast)
   Genes: ATTanz_1_CG10570 and ATTanz_1_CG10610 and ATTanz_1_1G12020 and ATTanz_1_1G17210 and ATTanz_1_1G36970 and ATTanz_1_1G37900 and ATTanz_1_1G49860 and ATTanz_1_2G20400 and ATTanz_1_2G46000 and ATTanz_1_3G25270 and ATTanz_1_4G19800 and ATTanz_1_5G63450 and AtCg00510 and AtCg00630 and AtCg01060
   KEGG R09542; MetaNetX MNXR112961

1190. ferredoxin---quinone oxidoreductase (H+-translocating); NDH-1L complex; 7.1.1.10, EC 7.1.1.-
   6 H+, proton [chloroplast] + 2 Reduced ferredoxin [chloroplast] + Plastoquinone-9 [chloroplast] + 2.38242 prot_G01735 [chloroplast] -> 4 H+, proton [thylakoidLumen] + 2 Oxidized ferredoxin [chloroplast] + Plastoquinol-9 [chloroplast]
   Genes: ATTanz_1_CG10840
   Note: 10.7554/eLife.49305

1191. photosystem I, EC 1.97.1.12
   Oxidized ferredoxin + Photon + Reduced plastocyanin + 0.0101651 prot_G00095 + 0.0144818 prot_G00242 + 0.00905254 prot_G00292 + 0.0133628 prot_G00339 + 0.00779213 prot_G00360 + 0.0110078 prot_G00592 + 0.00900086 prot_G00613 + 0.00904034 prot_G00946 + 0.0137037 prot_G00980 + 0.0110085 prot_G01227 + 0.0500043 prot_G01583 + 0.0496691 prot_G01617 + 0.00296727 prot_P56768 + 0.00359532 prot_P56769 + 0.00648722 prot_P62090 -> Reduced ferredoxin + Oxidized plastocyanin  (chloroplast)
   Genes: ATTanz_1_CG10560 and ATTanz_1_CG10620 and ATTanz_1_1G12020 and ATTanz_1_1G17210 and ATTanz_1_1G36970 and ATTanz_1_1G37900 and ATTanz_1_1G49860 and ATTanz_1_2G20400 and ATTanz_1_2G46000 and ATTanz_1_3G25270 and ATTanz_1_4G19800 and ATTanz_1_5G63450 and AtCg00510 and AtCg00630 and AtCg01060
   KEGG R09542; MetaNetX MNXR112961

1192. ferredoxin---quinone oxidoreductase (H+-translocating); NDH-1L complex; 7.1.1.10, EC 7.1.1.-
   6 H+, proton [chloroplast] + 2 Reduced ferredoxin [chloroplast] + Plastoquinone-9 [chloroplast] + 0.0342423 prot_G01753 [chloroplast] -> 4 H+, proton [thylakoidLumen] + 2 Oxidized ferredoxin [chloroplast] + Plastoquinol-9 [chloroplast]
   Genes: ATTanz_1_CG10830
   Note: 10.7554/eLife.49305

1193. photosystem I, EC 1.97.1.12
   Oxidized ferredoxin + Photon + Reduced plastocyanin + 0.0101651 prot_G00095 + 0.0144818 prot_G00242 + 0.00905254 prot_G00292 + 0.0133628 prot_G00339 + 0.00779213 prot_G00360 + 0.0110078 prot_G00592 + 0.00900086 prot_G00613 + 0.00904034 prot_G00946 + 0.0137037 prot_G00980 + 0.0110085 prot_G01227 + 0.0496691 prot_G01617 + 0.0500043 prot_G01663 + 0.00296727 prot_P56768 + 0.00359532 prot_P56769 + 0.00648722 prot_P62090 -> Reduced ferredoxin + Oxidized plastocyanin  (chloroplast)
   Genes: ATTanz_1_CG10560 and ATTanz_1_CG10570 and ATTanz_1_1G12020 and ATTanz_1_1G17210 and ATTanz_1_1G36970 and ATTanz_1_1G37900 and ATTanz_1_1G49860 and ATTanz_1_2G20400 and ATTanz_1_2G46000 and ATTanz_1_3G25270 and ATTanz_1_4G19800 and ATTanz_1_5G63450 and AtCg00510 and AtCg00630 and AtCg01060
   KEGG R09542; MetaNetX MNXR112961

1194. ferredoxin---quinone oxidoreductase (H+-translocating); NDH-1L complex; 7.1.1.10, EC 7.1.1.-
   6 H+, proton [chloroplast] + 2 Reduced ferredoxin [chloroplast] + Plastoquinone-9 [chloroplast] + 7.34072 prot_G01733 [chloroplast] -> 4 H+, proton [thylakoidLumen] + 2 Oxidized ferredoxin [chloroplast] + Plastoquinol-9 [chloroplast]
   Genes: ATTanz_1_CG10760
   Note: 10.7554/eLife.49305

1195. photosystem I, EC 1.97.1.12
   Oxidized ferredoxin + Photon + Reduced plastocyanin + 0.0101651 prot_G00095 + 0.0144818 prot_G00242 + 0.00908125 prot_G00279 + 0.00905254 prot_G00292 + 0.0133628 prot_G00339 + 0.00779213 prot_G00360 + 0.0110078 prot_G00592 + 0.00900086 prot_G00613 + 0.0137037 prot_G00980 + 0.0110085 prot_G01227 + 0.0500043 prot_G01583 + 0.0496691 prot_G01711 + 0.00296727 prot_P56768 + 0.00359532 prot_P56769 + 0.00648722 prot_P62090 -> Reduced ferredoxin + Oxidized plastocyanin  (chloroplast)
   Genes: ATTanz_1_CG10610 and ATTanz_1_CG10620 and ATTanz_1_1G12020 and ATTanz_1_1G17210 and ATTanz_1_1G36970 and ATTanz_1_1G37900 and ATTanz_1_1G47350 and ATTanz_1_1G49860 and ATTanz_1_2G20400 and ATTanz_1_2G46000 and ATTanz_1_4G19800 and ATTanz_1_5G63450 and AtCg00510 and AtCg00630 and AtCg01060
   KEGG R09542; MetaNetX MNXR112961

1196. ferredoxin---quinone oxidoreductase (H+-translocating); NDH-1L complex; 7.1.1.10, EC 7.1.1.-
   6 H+, proton [chloroplast] + 2 Reduced ferredoxin [chloroplast] + Plastoquinone-9 [chloroplast] + 2.38242 prot_G01718 [chloroplast] -> 4 H+, proton [thylakoidLumen] + 2 Oxidized ferredoxin [chloroplast] + Plastoquinol-9 [chloroplast]
   Genes: ATTanz_1_CG10750
   Note: 10.7554/eLife.49305

1197. photosystem I, EC 1.97.1.12
   Oxidized ferredoxin + Photon + Reduced plastocyanin + 0.0101651 prot_G00095 + 0.0144818 prot_G00242 + 0.00908125 prot_G00279 + 0.00905254 prot_G00292 + 0.0133628 prot_G00339 + 0.00779213 prot_G00360 + 0.0110078 prot_G00592 + 0.00900086 prot_G00613 + 0.0137037 prot_G00980 + 0.0110085 prot_G01227 + 0.0500043 prot_G01663 + 0.0496691 prot_G01711 + 0.00296727 prot_P56768 + 0.00359532 prot_P56769 + 0.00648722 prot_P62090 -> Reduced ferredoxin + Oxidized plastocyanin  (chloroplast)
   Genes: ATTanz_1_CG10570 and ATTanz_1_CG10610 and ATTanz_1_1G12020 and ATTanz_1_1G17210 and ATTanz_1_1G36970 and ATTanz_1_1G37900 and ATTanz_1_1G47350 and ATTanz_1_1G49860 and ATTanz_1_2G20400 and ATTanz_1_2G46000 and ATTanz_1_4G19800 and ATTanz_1_5G63450 and AtCg00510 and AtCg00630 and AtCg01060
   KEGG R09542; MetaNetX MNXR112961

1198. ferredoxin---quinone oxidoreductase (H+-translocating); NDH-1L complex; 7.1.1.10, EC 7.1.1.-
   6 H+, proton [chloroplast] + 2 Reduced ferredoxin [chloroplast] + Plastoquinone-9 [chloroplast] + 0.074558 prot_G01339 [chloroplast] -> 4 H+, proton [thylakoidLumen] + 2 Oxidized ferredoxin [chloroplast] + Plastoquinol-9 [chloroplast]
   Genes: ATTanz_1_5G20890
   Note: 10.7554/eLife.49305

1199. photosystem I, EC 1.97.1.12
   Oxidized ferredoxin + Photon + Reduced plastocyanin + 0.0101651 prot_G00095 + 0.0144818 prot_G00242 + 0.00905254 prot_G00292 + 0.00779213 prot_G00360 + 0.0110078 prot_G00592 + 0.00904034 prot_G00946 + 0.0137037 prot_G00980 + 0.00885587 prot_G01066 + 0.01352 prot_G01088 + 0.0110085 prot_G01227 + 0.0496691 prot_G01617 + 0.0500043 prot_G01663 + 0.00296727 prot_P56768 + 0.00359532 prot_P56769 + 0.00648722 prot_P62090 -> Reduced ferredoxin + Oxidized plastocyanin  (chloroplast)
   Genes: ATTanz_1_CG10560 and ATTanz_1_CG10570 and ATTanz_1_1G17210 and ATTanz_1_1G36970 and ATTanz_1_1G37900 and ATTanz_1_1G49860 and ATTanz_1_2G46000 and ATTanz_1_3G25270 and ATTanz_1_4G13050 and ATTanz_1_4G19800 and ATTanz_1_4G36010 and ATTanz_1_5G63450 and AtCg00510 and AtCg00630 and AtCg01060
   KEGG R09542; MetaNetX MNXR112961

Subsystem: Lightreactions